Histidine metabolism in Synechococcus sp. (strain CC9605)
Subsystem of Path2Models BMID000000140569, a genome-scale metabolic model of Synechococcus sp. (strain CC9605). It holds 14 reactions and 22 genes.
The model assigns no subsystems; reactions are grouped by the KEGG pathway of their KEGG reaction, so a group may be only a fragment of its pathway. Arrows are two-way because the pipeline did not curate directions.

- H2O + N(tele)-methylhistaminium + dioxygen <-> NH4(+) + hydrogen peroxide + 1-methylimidazole-4-acetaldehyde in the intracellular. N-Methylhistamine:oxygen oxidoreductase (deaminating) (copper-containing) (EC 1.4.3.4), encoded by Syncc9605_0745 or Syncc9605_1906.
- ATP + 5-phosphoribosyl diphosphate <-> diphosphate(3-) + 1-(5-phospho-D-ribosyl)-ATP in the intracellular. 1-(5-phospho-D-ribosyl)-ATP:diphosphate phospho-alpha-D-ribosyl-transferase (EC 2.4.2.17), encoded by Syncc9605_0967 or Syncc9605_1402 or MetaCyc_GJ7R_1001_MONOMER.
- H(+) + diphosphate(3-) + 1-(5-phosphoribosyl)-5'-AMP <-> 1-(5-phospho-D-ribosyl)-ATP + H2O in the intracellular. Phosphoribosyl-ATP pyrophosphohydrolase (EC 3.6.1.31), encoded by Syncc9605_1004 or MetaCyc_GJ7R_1039_MONOMER.
- 3-(imidazol-4-yl)-2-oxopropyl phosphate(2-) + L-glutamate <-> L-histidinol phosphate(1-) + 2-oxoglutarate in the intracellular. 5-Amino-2-oxopentanoate:2-oxoglutarate aminotransferase (EC 2.6.1.9), encoded by Syncc9605_2450 or MetaCyc_GJ7R_2509_MONOMER.
- L-histidinol(1+) + phosphate <-> L-histidinol phosphate(1-) + H2O in the intracellular. L-Histidinol-phosphate phosphohydrolase (EC 3.1.3.15), encoded by MetaCyc_GJ7R_224_MONOMER.
- 3-(imidazol-4-yl)-2-oxopropyl phosphate(2-) + H2O <-> D-erythro-1-(imidazol-4-yl)glycerol 3-phosphate(2-) in the intracellular. D-erythro-1-(Imidazol-4-yl)glycerol 3-phosphate hydro-lyase (EC 4.2.1.19), encoded by Syncc9605_0220 or MetaCyc_GJ7R_224_MONOMER.
- H(+) + D-erythro-1-(imidazol-4-yl)glycerol 3-phosphate(2-) + 5-amino-1-(5-phospho-D-ribosyl)imidazole-4-carboxamide(2-) + L-glutamate <-> 5-[(5-phospho-1-deoxy-D-ribulos-1-ylimino)methylamino]-1-(5-phospho-D-ribosyl)imidazole-4-carboxamide + L-glutamine zwitterion in the intracellular. R04558 (EC 2.4.2.-, 4.1.3.-), encoded by Syncc9605_0808 or Syncc9605_1946 or MetaCyc_GJ7R_836_MONOMER or MetaCyc_GJ7R_1990_MONOMER.
- 1-(5-phospho-D-ribosyl)-5-[(5-phospho-D-ribosylamino)methylideneamino]imidazole-4-carboxamide(4-) <-> 5-[(5-phospho-1-deoxy-D-ribulos-1-ylimino)methylamino]-1-(5-phospho-D-ribosyl)imidazole-4-carboxamide in the intracellular. N-(5'-Phospho-D-ribosylformimino)-5-amino-1- (5''-phospho-D-ribosyl)-4-imidazolecarboxamide ketol-isomerase (EC 5.3.1.16), encoded by Syncc9605_1876 or MetaCyc_GJ7R_1919_MONOMER.
- 1-(5-phospho-D-ribosyl)-5-[(5-phospho-D-ribosylamino)methylideneamino]imidazole-4-carboxamide(4-) <-> 1-(5-phosphoribosyl)-5'-AMP + H2O in the intracellular. 1-(5-phospho-D-ribosyl)-AMP 1,6-hydrolase (EC 3.5.4.19), encoded by Syncc9605_1004 or MetaCyc_GJ7R_1039_MONOMER.
- H2O + N-formyl-L-aspartate(2-) <-> formate + L-aspartate(1-) in the intracellular. N-Formyl-L-aspartate amidohydrolase (EC 3.5.1.15, 3.5.1.8), encoded by Syncc9605_0517.
- H(+) + S-adenosyl-L-homocysteine + N(pros)-methyl-L-histidine <-> L-histidine zwitterion + S-adenosyl-L-methionine in the intracellular. S-adenosyl-L-methionine:L-histidine N-methyltransferase (EC 2.1.1.-), encoded by Syncc9605_1340.
- H2O + L-histidinal + NAD(+) <-> 2 H(+) + NADH(2-) + L-histidine zwitterion in the intracellular. L-histidinal:NAD+ oxidoreductase (EC 1.1.1.23), encoded by Syncc9605_2070 or MetaCyc_GJ7R_2117_MONOMER.
- 2 H(+) + NADH(2-) + imidazole-4-acetate <-> imidazole-4-acetaldehyde + H2O + NAD(+) in the intracellular. Imidazole acetaldehyde:NAD+ oxidoreductase (EC 1.2.1.3), encoded by Syncc9605_0497.
- H(+) + NADH(2-) + L-histidinal <-> L-histidinol(1+) + NAD(+) in the intracellular. L-Histidinol:NAD+ oxidoreductase (EC 1.1.1.23), encoded by Syncc9605_2070 or MetaCyc_GJ7R_2117_MONOMER.